Ascorbate and aldarate metabolism in Bacillus anthracis str. H9401
Subsystem of Path2Models BMID000000142442, a genome-scale metabolic model of Bacillus anthracis str. H9401. It holds 2 reactions and 4 genes.
The model assigns no subsystems; reactions are grouped by the KEGG pathway of their KEGG reaction, so a group may be only a fragment of its pathway. Arrows are two-way because the pipeline did not curate directions.

1. UDP-glucose:NAD+ 6-oxidoreductase, EC 1.1.1.22
   H2O + UDP-D-glucose(2-) + 2 NAD(+) ⇌ 3 H(+) + 2 NADH(2-) + UDP-alpha-D-glucuronate(3-)  (intracellular)
   Genes: H9401_5182 or H9401_5601

2. L-galactose:NAD+ 1-oxidoreductase, EC 1.1.1.122, 1.1.1.316
   H(+) + NADH(2-) + L-galactono-1,4-lactone ⇌ L-galactopyranose + NAD(+)  (intracellular)
   Genes: H9401_3295 or H9401_4849

Genes: H9401_5182, H9401_5601, H9401_3295, H9401_4849